A KEGG organism pathway
Organism: Egibacter rhizosphaerae (Prokaryotes > Bacteria > Actinomycetota > Egibacter) (part 2 of 2)
Projected from a reference pathway through KEGG orthologs, so not all of it need apply to this organism.

Further reactions:
Succinate semialdehyde <=> Succinate. Succinate semialdehyde + NAD+ + H2O <=> Succinate + NADH + H+ (R00713, EC 1.2.1.16). Catalysed by succinate-semialdehyde dehydrogenase / glutarate-semialdehyde dehydrogenase: ER308_02555, ER308_13845, ER308_15885, ER308_18905.
Succinate semialdehyde <=> Succinate. Succinate semialdehyde + NADP+ + H2O <=> Succinate + NADPH + H+ (R00714, EC 1.2.1.16, 1.2.1.79). Catalysed by succinate-semialdehyde dehydrogenase / glutarate-semialdehyde dehydrogenase: ER308_02555, ER308_13845, ER308_15885, ER308_18905.
(S)-3-Hydroxybutanoyl-CoA <=> Acetoacetyl-CoA. (S)-3-Hydroxybutanoyl-CoA + NADP+ <=> Acetoacetyl-CoA + NADPH + H+ (R01976, EC 1.1.1.157). Catalysed by 3-hydroxybutyryl-CoA dehydrogenase: ER308_02335.
L-Glutamate <=> L-Glutamine. 2 L-Glutamate + NADP+ <=> L-Glutamine + 2-Oxoglutarate + NADPH + H+ (R00114, EC 1.4.1.13). Catalysed by glutamate synthase (NADPH) large chain: gltB; glutamate synthase (NADPH) small chain: ER308_21175.
L-Glutamate <=> 2-Oxoglutarate. L-Glutamate + NAD+ + H2O <=> 2-Oxoglutarate + Ammonia + NADH + H+ (R00243, EC 1.4.1.2, 1.4.1.3). Catalysed by glutamate dehydrogenase: ER308_01675; glutamate dehydrogenase (NAD(P)+): ER308_14435; glutamate dehydrogenase: ER308_01065.
2-Oxoglutarate <=> Succinyl-CoA. 2-Oxoglutarate + CoA + NAD+ <=> Succinyl-CoA + CO2 + NADH + H+ (R08549, EC 1.2.1.105). Catalysed by dihydrolipoyl dehydrogenase: lpdA; multifunctional 2-oxoglutarate metabolism enzyme: ER308_07495.
4-Aminobutanoate <=> Succinate semialdehyde. 4-Aminobutanoate + 2-Oxoglutarate <=> Succinate semialdehyde + L-Glutamate (R01648, EC 2.6.1.19). Catalysed by 4-aminobutyrate aminotransferase: ER308_05790.
L-Glutamate <=> L-Glutamyl-tRNA(Glu). tRNA(Glu) + L-Glutamate + ATP <=> L-Glutamyl-tRNA(Glu) + Diphosphate + AMP (R05578, EC 6.1.1.17). Catalysed by glutamyl-tRNA synthetase: ER308_05230.
L-Glutamyl-tRNA(Glu) <=> (S)-4-Amino-5-oxopentanoate. L-Glutamyl-tRNA(Glu) + NADPH + H+ <=> (S)-4-Amino-5-oxopentanoate + tRNA(Glu) + NADP+ (R04109, EC 1.2.1.70). Catalysed by glutamyl-tRNA reductase: ER308_12640.
(S)-4-Amino-5-oxopentanoate <=> 5-Aminolevulinate. 5-Aminolevulinate <=> (S)-4-Amino-5-oxopentanoate (R02272, EC 5.4.3.8). Catalysed by glutamate-1-semialdehyde 2,1-aminomutase: hemL (ER308_12675).
5-Aminolevulinate <=> Porphobilinogen. 2 5-Aminolevulinate <=> Porphobilinogen + 2 H2O (R00036, EC 4.2.1.24). Catalysed by porphobilinogen synthase: hemB (ER308_12655).
Porphobilinogen <=> Hydroxymethylbilane. 4 Porphobilinogen + H2O <=> Hydroxymethylbilane + 4 Ammonia (R00084, EC 2.5.1.61). Catalysed by hydroxymethylbilane synthase: hemC (ER308_12645).
Isocitrate <=> Glyoxylate. Isocitrate <=> Succinate + Glyoxylate (R00479, EC 4.1.3.1). Catalysed by isocitrate/methylisocitrate lyase: aceA.
3-Phospho-D-glycerate <=> 3-Phosphonooxypyruvate. 3-Phospho-D-glycerate + NAD+ <=> 3-Phosphonooxypyruvate + NADH + H+ (R01513, EC 1.1.1.95). Catalysed by D-3-phosphoglycerate dehydrogenase / 2-oxoglutarate reductase: ER308_10420.
Glycerone phosphate <=> Methylglyoxal. Glycerone phosphate <=> Methylglyoxal + Orthophosphate (R01016, EC 4.2.3.3). Catalysed by methylglyoxal synthase: ER308_01080.
D-Fructose 6-phosphate <=> D-Fructose 1,6-bisphosphate. Diphosphate + D-Fructose 6-phosphate <=> Orthophosphate + D-Fructose 1,6-bisphosphate (R00764, EC 2.7.1.90). Catalysed by ATP-dependent phosphofructokinase / diphosphate-dependent phosphofructokinase: ER308_00300, ER308_17085.
D-Ribose 5-phosphate <=> 5-Phospho-alpha-D-ribose 1-diphosphate. ATP + D-Ribose 5-phosphate <=> AMP + 5-Phospho-alpha-D-ribose 1-diphosphate (R01049, EC 2.7.6.1). Catalysed by ribose-phosphate pyrophosphokinase: prs (ER308_16980), prs (ER308_17040).
Hydrogen sulfide + O-Acetyl-L-serine <=> Acetate + L-Cysteine. O-Acetyl-L-serine + Hydrogen sulfide <=> L-Cysteine + Acetate (R00897, EC 2.5.1.47). Catalysed by cysteine synthase: ER308_06600.
L-Serine <=> 5,10-Methylenetetrahydromethanopterin. L-Serine + 5,6,7,8-Tetrahydromethanopterin <=> 5,10-Methylenetetrahydromethanopterin + Glycine + H2O (R09099, EC 2.1.2.1). Catalysed by glycine hydroxymethyltransferase: ER308_05930.
2-Phospho-D-glycerate <=> 3-Phospho-D-glycerate (R01518, EC 5.4.2.11, 5.4.2.12). Catalysed by 2,3-bisphosphoglycerate-dependent phosphoglycerate mutase: ER308_19945; 2,3-bisphosphoglycerate-independent phosphoglycerate mutase: ER308_03990, ER308_09800.
alpha-D-Glucose 6-phosphate <=> beta-D-Fructose 6-phosphate (R02740, EC 5.3.1.9). Catalysed by glucose-6-phosphate isomerase: ER308_09575; glucose-6-phosphate isomerase, archaeal: ER308_10410; glucose/mannose-6-phosphate isomerase: ER308_06015.
Benzene-1,2,4-triol <=> 2-Maleylacetate. Benzene-1,2,4-triol + Oxygen <=> 2-Maleylacetate (R03891, EC 1.13.11.37). Catalysed by hydroxyquinol 1,2-dioxygenase: ER308_03905.
Benzene-1,2,4-triol <=> 3-Hydroxy-cis,cis-muconate. Benzene-1,2,4-triol + Oxygen <=> 3-Hydroxy-cis,cis-muconate (R04061, EC 1.13.11.37). Catalysed by hydroxyquinol 1,2-dioxygenase: ER308_03905.
3,4-Dihydroxybenzoate <=> 3-Carboxy-cis,cis-muconate. 3,4-Dihydroxybenzoate + Oxygen <=> 3-Carboxy-cis,cis-muconate (R01631, EC 1.13.11.3). Catalysed by protocatechuate 3,4-dioxygenase, alpha subunit: pcaG (ER308_16395); protocatechuate 3,4-dioxygenase, beta subunit: pcaH (ER308_16400).
Formate <=> CO2. Formate + NAD+ <=> H+ + CO2 + NADH (R00519, EC 1.17.1.9). Catalysed by formate dehydrogenase major subunit: ER308_01570, ER308_01575; formate dehydrogenase iron-sulfur subunit: ER308_01565.
4-Hydroxybenzoate <=> 3,4-Dihydroxybenzoate. 4-Hydroxybenzoate + Oxygen + NADPH + H+ <=> 3,4-Dihydroxybenzoate + NADP+ + H2O (R01298, EC 1.14.13.2). Catalysed by p-hydroxybenzoate 3-monooxygenase: ER308_16455.
Formaldehyde <=> Formate. Formaldehyde + NAD+ + H2O <=> Formate + NADH + H+ (R00604, EC 1.2.1.46). Catalysed by glutathione-independent formaldehyde dehydrogenase: ER308_01635, fdhA (ER308_18485).
3-Hydroxybenzaldehyde <=> 3-Hydroxybenzoate. 3-Hydroxybenzaldehyde + NAD+ + H2O <=> 3-Hydroxybenzoate + NADH + H+ (R07667, EC 1.2.1.28). Catalysed by benzaldehyde dehydrogenase (NAD): ER308_18210.
4-Hydroxybenzaldehyde <=> 4-Hydroxybenzoate. 4-Hydroxybenzaldehyde + NAD+ + H2O <=> 4-Hydroxybenzoate + NADH + H+ (R01293, EC 1.2.1.28). Catalysed by benzaldehyde dehydrogenase (NAD): ER308_18210.
Coenzyme F420 <=> Reduced coenzyme F420. Coenzyme F420 + Hydrogen <=> Reduced coenzyme F420 (R03025, EC 1.12.98.1). Catalysed by coenzyme F420 hydrogenase subunit beta: ER308_10375, ER308_12355.
L-Aspartate 4-semialdehyde <=> (2S,4S)-4-Hydroxy-2,3,4,5-tetrahydrodipicolinate. L-Aspartate 4-semialdehyde + Pyruvate <=> (2S,4S)-4-Hydroxy-2,3,4,5-tetrahydrodipicolinate + H2O (R10147, EC 4.3.3.7). Catalysed by 4-hydroxy-tetrahydrodipicolinate synthase: dapA (ER308_17950).
3-Oxopimeloyl-CoA <=> Glutaryl-CoA. 3-Oxopimeloyl-CoA + CoA <=> Glutaryl-CoA + Acetyl-CoA (R05586, EC 2.3.1.16). Catalysed by acetyl-CoA acyltransferase: ER308_10760, ER308_17205.
Urate <=> 5-Hydroxyisourate. Urate + Oxygen + H2O <=> 5-Hydroxyisourate + Hydrogen peroxide (R02106, EC 1.7.3.3). Catalysed by urate oxidase: pucL (ER308_09430).
5-Hydroxyisourate <=> 5-Hydroxy-2-oxo-4-ureido-2,5-dihydro-1H-imidazole-5-carboxylate. 5-Hydroxyisourate + H2O <=> 5-Hydroxy-2-oxo-4-ureido-2,5-dihydro-1H-imidazole-5-carboxylate (R06601, EC 3.5.2.17). Catalysed by 5-hydroxyisourate hydrolase: uraH (ER308_09425).
(S)-Allantoin <=> Allantoate. (S)-Allantoin + H2O <=> Allantoate (R02425, EC 3.5.2.5). Catalysed by allantoinase: allB (ER308_09415).
Allantoate <=> (S)-Ureidoglycolate + Urea. Allantoate + H2O <=> (S)-Ureidoglycolate + Urea (R02422, EC 3.5.3.4). Catalysed by allantoicase: alc (ER308_09420).
Urea <=> HCO3- + Ammonia. Urea + 2 H2O <=> HCO3- + 2 Ammonia (R13420, EC 3.5.1.5). Catalysed by urease subunit gamma: ER308_09335.
Ammonia <=> L-Glutamine. ATP + L-Glutamate + Ammonia <=> ADP + Orthophosphate + L-Glutamine (R00253, EC 6.3.1.2). Catalysed by glutamine synthetase: glnA (ER308_00675), ER308_00710.
(S)-Allantoin <=> (R)(-)-Allantoin (R03925, EC 5.1.99.3). Catalysed by allantoin racemase: ER308_15570.
1,3,7-Trimethyluric acid <=> 3,6,8-Trimethylallantoin. 1,3,7-Trimethyluric acid + Oxygen + 2 H2O <=> 3,6,8-Trimethylallantoin + CO2 + Hydrogen peroxide (R07981, EC 1.7.3.3). Catalysed by urate oxidase: pucL.
Acrylic acid <=> Propenoyl-CoA. Acetyl-CoA + Acrylic acid <=> Acetate + Propenoyl-CoA (R05509, EC 2.8.3.12). Catalysed by glutaconate CoA-transferase, subunit A: ER308_16415; glutaconate CoA-transferase, subunit B: ER308_16410.
Acrylic acid <=> Acrylamide. Acrylic acid + Ammonia <=> Acrylamide + H2O (R05551, EC 3.5.1.4). Catalysed by amidase: ER308_08410.
O-Succinyl-L-homoserine + Hydrogen sulfide <=> L-Homocysteine + Succinate (R01288, EC 2.5.1.48). Catalysed by cystathionine gamma-synthase: ER308_05580, ER308_11695.
3-Oxoadipate <=> 2-Maleylacetate. 3-Oxoadipate + NAD+ <=> 2-Maleylacetate + NADH + H+ (R02988, EC 1.3.1.32). Catalysed by maleylacetate reductase: ER308_16340.
3-Oxoadipate <=> 2-Maleylacetate. 3-Oxoadipate + NADP+ <=> 2-Maleylacetate + NADPH + H+ (R02989, EC 1.3.1.32). Catalysed by maleylacetate reductase: ER308_16340.
Anthraniloyl-CoA <=> 2-Amino-5-oxocyclohex-1-enecarbonyl-CoA. Anthraniloyl-CoA + Oxygen + 2 NADH + 2 H+ <=> 2-Amino-5-oxocyclohex-1-enecarbonyl-CoA + H2O + 2 NAD+ (R03998, EC 1.14.13.40). Catalysed by anthraniloyl-CoA monooxygenase: ER308_09900.
Anthraniloyl-CoA <=> 2-Amino-5-oxocyclohex-1-enecarbonyl-CoA. Anthraniloyl-CoA + Oxygen + 2 NADPH + 2 H+ <=> 2-Amino-5-oxocyclohex-1-enecarbonyl-CoA + H2O + 2 NADP+ (R03999, EC 1.14.13.40). Catalysed by anthraniloyl-CoA monooxygenase: ER308_09900.
Thiosulfate <=> Sulfite. Thiosulfate + Cyanide ion <=> Sulfite + Thiocyanate (R01931, EC 2.8.1.1). Catalysed by thiosulfate/3-mercaptopyruvate sulfurtransferase: ER308_01885, ER308_03970, ER308_18605, ER308_19225.
Carbamoyl phosphate <=> Ammonia + CO2. ATP + Ammonia + HCO3- <=> ADP + Carbamoyl phosphate + H2O (R00150, EC 2.7.2.2). Catalysed by carbamate kinase: ER308_05760.
D-Glucose 1-phosphate <=> UDP-glucose. UTP + D-Glucose 1-phosphate <=> Diphosphate + UDP-glucose (R00289, EC 2.7.7.9). Catalysed by UTP--glucose-1-phosphate uridylyltransferase: galU (ER308_16920).
UDP-glucose <=> UDP-glucuronate. UDP-glucose + H2O + 2 NAD+ <=> UDP-glucuronate + 2 NADH + 2 H+ (R00286, EC 1.1.1.22). Catalysed by UDPglucose 6-dehydrogenase: ER308_14170.
O-Phospho-L-serine <=> L-Serine. O-Phospho-L-serine + H2O <=> L-Serine + Orthophosphate (R00582, EC 3.1.3.3). Catalysed by phosphoserine phosphatase: serB (ER308_00820).
(R)-Lactate <=> Pyruvate. (R)-Lactate + NAD+ <=> Pyruvate + NADH + H+ (R00704, EC 1.1.1.28). Catalysed by D-lactate dehydrogenase: ER308_03635.
Ethanol <=> Acetaldehyde. Ethanol + NAD+ <=> Acetaldehyde + NADH + H+ (R00754, EC 1.1.1.1). Catalysed by alcohol dehydrogenase, propanol-preferring: ER308_02670.
D-Fructose 1-phosphate <=> Glycerone phosphate. D-Fructose 1-phosphate <=> Glycerone phosphate + D-Glyceraldehyde (R02568, EC 4.1.2.13). Catalysed by fructose-bisphosphate aldolase, class I: ER308_11705.
alpha-D-Glucose <=> beta-D-Glucose (R01602, EC 5.1.3.3). Catalysed by aldose 1-epimerase: ER308_01360, ER308_14270.
beta-D-Glucose <=> D-Glucono-1,5-lactone. beta-D-Glucose + NAD+ <=> D-Glucono-1,5-lactone + NADH + H+ (R01520, EC 1.1.1.47). Catalysed by glucose 1-dehydrogenase: ER308_18545.
beta-D-Glucose <=> D-Glucono-1,5-lactone. beta-D-Glucose + NADP+ <=> D-Glucono-1,5-lactone + NADPH + H+ (R01521, EC 1.1.1.47). Catalysed by glucose 1-dehydrogenase: ER308_18545.
beta-D-Glucose <=> beta-D-Glucose 6-phosphate. ATP + beta-D-Glucose <=> ADP + beta-D-Glucose 6-phosphate (R01600, EC 2.7.1.2). Catalysed by glucokinase: ER308_00310, ER308_09210.
alpha-D-Glucose <=> alpha-D-Glucose 6-phosphate. ATP + alpha-D-Glucose <=> ADP + alpha-D-Glucose 6-phosphate (R01786, EC 2.7.1.2). Catalysed by glucokinase: ER308_00310, ER308_09210.
D-Glucose 1-phosphate <=> alpha-D-Glucose 6-phosphate (R00959, EC 5.4.2.2). Catalysed by phosphoglucomutase: ER308_05650.
Butanal <=> Butanoyl-CoA. Butanal + CoA + NAD+ <=> Butanoyl-CoA + NADH + H+ (R01172, EC 1.2.1.10). Catalysed by acetaldehyde dehydrogenase: ER308_02430.
myo-Inositol <=> 2,4,6/3,5-Pentahydroxycyclohexanone. myo-Inositol + NAD+ <=> 2,4,6/3,5-Pentahydroxycyclohexanone + NADH + H+ (R01183, EC 1.1.1.18). Catalysed by myo-inositol 2-dehydrogenase / D-chiro-inositol 1-dehydrogenase: ER308_08015, ER308_15755.
2,4,6/3,5-Pentahydroxycyclohexanone <=> 3D-3,5/4-Trihydroxycyclohexane-1,2-dione. 2,4,6/3,5-Pentahydroxycyclohexanone <=> 3D-3,5/4-Trihydroxycyclohexane-1,2-dione + H2O (R02782, EC 4.2.1.44). Catalysed by inosose dehydratase: ER308_08025, ER308_16035.
3D-3,5/4-Trihydroxycyclohexane-1,2-dione <=> 5-Deoxy-D-glucuronate. 3D-3,5/4-Trihydroxycyclohexane-1,2-dione + H2O <=> 5-Deoxy-D-glucuronate (R08603, EC 3.7.1.22). Catalysed by 3D-(3,5/4)-trihydroxycyclohexane-1,2-dione acylhydrolase (decyclizing): iolD (ER308_07980).
5-Deoxy-D-glucuronate <=> 2-Deoxy-5-keto-D-gluconic acid (R08503, EC 5.3.1.30). Catalysed by 5-deoxy-glucuronate isomerase: iolB (ER308_07985).
2-Deoxy-5-keto-D-gluconic acid <=> 2-Deoxy-5-keto-D-gluconic acid 6-phosphate. 2-Deoxy-5-keto-D-gluconic acid + ATP <=> 2-Deoxy-5-keto-D-gluconic acid 6-phosphate + ADP (R05661, EC 2.7.1.92). Catalysed by 5-dehydro-2-deoxygluconokinase: iolC (ER308_08020).
Benzoyl phosphate <=> Benzoate. Benzoyl phosphate + H2O <=> Benzoate + Orthophosphate (R01421, EC 3.6.1.7). Catalysed by acylphosphatase: ER308_11785.
Pyridoxine <=> Pyridoxal. Pyridoxine + NADP+ <=> Pyridoxal + NADPH + H+ (R01708, EC 1.1.1.65). Catalysed by pyridoxine 4-dehydrogenase: ER308_16110.
Pyridoxamine <=> Pyridoxal. Pyridoxamine + H2O + Oxygen <=> Pyridoxal + Ammonia + Hydrogen peroxide (R01710, EC 1.4.3.5). Catalysed by pyridoxamine 5'-phosphate oxidase: pdxH (ER308_17525).
Pyridoxine <=> Pyridoxal. Pyridoxine + Oxygen <=> Pyridoxal + Hydrogen peroxide (R01711, EC 1.4.3.5). Catalysed by pyridoxamine 5'-phosphate oxidase: pdxH.
L-Homoserine <=> O-Phospho-L-homoserine. ATP + L-Homoserine <=> ADP + O-Phospho-L-homoserine (R01771, EC 2.7.1.39). Catalysed by homoserine kinase: thrB (ER308_06005).
O-Phospho-L-homoserine <=> L-Threonine. O-Phospho-L-homoserine + H2O <=> L-Threonine + Orthophosphate (R01466, EC 4.2.3.1). Catalysed by threonine synthase: ER308_06010, ER308_16360.
L-Threonine <=> Glycine. L-Threonine <=> Glycine + Acetaldehyde (R00751, EC 4.1.2.48). Catalysed by threonine aldolase: ER308_00295.
L-Homoserine <=> L-Aspartate 4-semialdehyde. L-Homoserine + NAD+ <=> L-Aspartate 4-semialdehyde + NADH + H+ (R01773, EC 1.1.1.3). Catalysed by homoserine dehydrogenase: ER308_06020.
L-Homoserine <=> L-Aspartate 4-semialdehyde. L-Homoserine + NADP+ <=> L-Aspartate 4-semialdehyde + NADPH + H+ (R01775, EC 1.1.1.3). Catalysed by homoserine dehydrogenase: ER308_06020.
L-Homoserine <=> O-Succinyl-L-homoserine. Succinyl-CoA + L-Homoserine <=> CoA + O-Succinyl-L-homoserine (R01777, EC 2.3.1.46). Catalysed by homoserine O-acetyltransferase/O-succinyltransferase: ER308_00035, ER308_08690.
Androstenedione <=> Androsta-1,4-diene-3,17-dione. Androstenedione + Acceptor <=> Androsta-1,4-diene-3,17-dione + Reduced acceptor (R09884, EC 1.3.99.4). Catalysed by 3-oxosteroid 1-dehydrogenase: ER308_09135.
L-Rhamnose <=> L-Rhamnulose (R02437, EC 5.3.1.14). Catalysed by L-rhamnose isomerase / sugar isomerase: ER308_11905.
L-Rhamnulose <=> L-Rhamnulose 1-phosphate. ATP + L-Rhamnulose <=> ADP + L-Rhamnulose 1-phosphate (R03014, EC 2.7.1.5). Catalysed by rhamnulokinase: ER308_11935.
2-Dehydro-3-deoxy-L-rhamnonate <=> 2,4-Diketo-3-deoxy-L-fuconate. 2-Dehydro-3-deoxy-L-rhamnonate + NAD+ <=> 2,4-Diketo-3-deoxy-L-fuconate + NADH + H+ (R11339, EC 1.1.1.401). Catalysed by 2-dehydro-3-deoxy-L-rhamnonate dehydrogenase (NAD+): ER308_18945.
N-Succinyl-LL-2,6-diaminoheptanedioate <=> LL-2,6-Diaminoheptanedioate. N-Succinyl-LL-2,6-diaminoheptanedioate + H2O <=> Succinate + LL-2,6-Diaminoheptanedioate (R02734, EC 3.5.1.18). Catalysed by succinyl-diaminopimelate desuccinylase: ER308_18290, dapE (ER308_20025).
LL-2,6-Diaminoheptanedioate <=> meso-2,6-Diaminoheptanedioate (R02735, EC 5.1.1.7). Catalysed by diaminopimelate epimerase: dapF (ER308_18065).
meso-2,6-Diaminoheptanedioate <=> L-Lysine. meso-2,6-Diaminoheptanedioate <=> L-Lysine + CO2 (R00451, EC 4.1.1.20). Catalysed by diaminopimelate decarboxylase: lysA (ER308_06025).
Oxamate + Carbamoyl phosphate <=> Oxalureate. Carbamoyl phosphate + Oxamate <=> Orthophosphate + Oxalureate (R02937, EC 2.1.3.5). Catalysed by oxamate carbamoyltransferase subunit AllF: ER308_05750.
L-Fuculose 1-phosphate <=> (S)-Lactaldehyde + Glycerone phosphate. L-Fuculose 1-phosphate <=> Glycerone phosphate + (S)-Lactaldehyde (R02262, EC 4.1.2.17). Catalysed by L-fuculose-phosphate aldolase: ER308_02975.
2-Carboxy-2,5-dihydro-5-oxofuran-2-acetate <=> 3-Carboxy-cis,cis-muconate (R03307, EC 5.5.1.2). Catalysed by 3-carboxy-cis,cis-muconate cycloisomerase: ER308_13555, pcaB (ER308_13630).
2-Carboxy-2,5-dihydro-5-oxofuran-2-acetate <=> 2-Oxo-2,3-dihydrofuran-5-acetate. 2-Carboxy-2,5-dihydro-5-oxofuran-2-acetate <=> 2-Oxo-2,3-dihydrofuran-5-acetate + CO2 (R03470, EC 4.1.1.44). Catalysed by 4-carboxymuconolactone decarboxylase: ER308_13535, ER308_13850, ER308_15250; 3-oxoadipate enol-lactonase / 4-carboxymuconolactone decarboxylase: pcaD.
D-Allose 6-phosphate <=> D-Allulose 6-phosphate (R09030, EC 5.3.1.6). Catalysed by ribose 5-phosphate isomerase B: rpiB.
3-Hydroxy-3-(4-methylpent-3-en-1-yl)glutaryl-CoA <=> 7-Methyl-3-oxo-6-octenoyl-CoA. 3-Hydroxy-3-(4-methylpent-3-en-1-yl)glutaryl-CoA <=> 7-Methyl-3-oxo-6-octenoyl-CoA + Acetate (R08090, EC 4.1.3.4). Catalysed by hydroxymethylglutaryl-CoA lyase: ER308_15240.
7-Methyl-3-oxo-6-octenoyl-CoA <=> 5-Methylhex-4-enoyl-CoA + Acetyl-CoA. 7-Methyl-3-oxo-6-octenoyl-CoA + CoA <=> 5-Methylhex-4-enoyl-CoA + Acetyl-CoA (R08091, EC 2.3.1.16). Catalysed by acetyl-CoA acyltransferase: ER308_10760, ER308_17205.
(2E)-5-Methylhexa-2,4-dienoyl-CoA <=> 3-Hydroxy-5-methylhex-4-enoyl-CoA. (2E)-5-Methylhexa-2,4-dienoyl-CoA + H2O <=> 3-Hydroxy-5-methylhex-4-enoyl-CoA (R08093, EC 4.2.1.17). Catalysed by enoyl-CoA hydratase: ER308_08240.
5-Methyl-3-oxo-4-hexenoyl-CoA <=> 3-Methylcrotonyl-CoA. 5-Methyl-3-oxo-4-hexenoyl-CoA + CoA <=> 3-Methylcrotonyl-CoA + Acetyl-CoA (R08095, EC 2.3.1.16). Catalysed by acetyl-CoA acyltransferase: ER308_10760, ER308_17205.
2-Chloromaleylacetate <=> 2-Maleylacetate. 2-Chloromaleylacetate + NADH <=> 2-Maleylacetate + NAD+ + Cl- (R05355, EC 1.3.1.32). Catalysed by maleylacetate reductase: ER308_16340.
O-Phospho-L-serine <=> 3-Phosphonooxypyruvate. O-Phospho-L-serine + 2-Oxoglutarate <=> 3-Phosphonooxypyruvate + L-Glutamate (R04173, EC 2.6.1.52). Catalysed by phosphoserine aminotransferase: ER308_20185.
2,3,4,5-Tetrahydrodipicolinate <=> (2S,4S)-4-Hydroxy-2,3,4,5-tetrahydrodipicolinate. 2,3,4,5-Tetrahydrodipicolinate + NAD+ + H2O <=> (2S,4S)-4-Hydroxy-2,3,4,5-tetrahydrodipicolinate + NADH + H+ (R04198, EC 1.17.1.8). Catalysed by 4-hydroxy-tetrahydrodipicolinate reductase: ER308_04860.
2,3,4,5-Tetrahydrodipicolinate <=> (2S,4S)-4-Hydroxy-2,3,4,5-tetrahydrodipicolinate. 2,3,4,5-Tetrahydrodipicolinate + NADP+ + H2O <=> (2S,4S)-4-Hydroxy-2,3,4,5-tetrahydrodipicolinate + NADPH + H+ (R04199, EC 1.17.1.8). Catalysed by 4-hydroxy-tetrahydrodipicolinate reductase: ER308_04860.
2-Bromomaleylacetate <=> 2-Maleylacetate. 2-Bromomaleylacetate + NADH + H+ <=> 2-Maleylacetate + NAD+ + Bromide (R07781, EC 1.3.1.32). Catalysed by maleylacetate reductase: ER308_16340.
2,3,4,5-Tetrahydrodipicolinate <=> N-Succinyl-2-L-amino-6-oxoheptanedioate. Succinyl-CoA + 2,3,4,5-Tetrahydrodipicolinate + H2O <=> CoA + N-Succinyl-2-L-amino-6-oxoheptanedioate (R04365, EC 2.3.1.117). Catalysed by 2,3,4,5-tetrahydropyridine-2,6-dicarboxylate N-succinyltransferase: ER308_20020.
N-Succinyl-LL-2,6-diaminoheptanedioate <=> N-Succinyl-2-L-amino-6-oxoheptanedioate. N-Succinyl-LL-2,6-diaminoheptanedioate + 2-Oxoglutarate <=> N-Succinyl-2-L-amino-6-oxoheptanedioate + L-Glutamate (R04475, EC 2.6.1.17). Catalysed by acetylornithine/N-succinyldiaminopimelate aminotransferase: ER308_19675; N-succinyldiaminopimelate aminotransferase: ER308_20015, dapC (ER308_20080).
Chloroacetaldehyde <=> Chloroacetic acid. Chloroacetaldehyde + NAD+ + H2O <=> Chloroacetic acid + NADH + H+ (R05286, EC 1.2.1.3). Catalysed by aldehyde dehydrogenase (NAD+): ER308_20925.
Chloroacetic acid <=> Glycolate. Chloroacetic acid + H2O <=> Glycolate + Hydrochloric acid (R05287, EC 3.8.1.2, 3.8.1.3). Catalysed by 2-haloacid dehalogenase: ER308_19190, ER308_20205; haloacetate dehalogenase: ER308_08585.
trans-3-Chloro-2-propene-1-ol <=> trans-3-Chloroallyl aldehyde. trans-3-Chloro-2-propene-1-ol + NAD+ <=> trans-3-Chloroallyl aldehyde + NADH + H+ (R05233, EC 1.1.1.1). Catalysed by alcohol dehydrogenase, propanol-preferring: ER308_02670.
trans-3-Chloroallyl aldehyde <=> trans-3-Chloroacrylic acid. trans-3-Chloroallyl aldehyde + H2O <=> trans-3-Chloroacrylic acid + 2 H+ (R05237, EC 1.2.1.3). Catalysed by aldehyde dehydrogenase (NAD+): ER308_20925.
cis-3-Chloro-2-propene-1-ol <=> cis-3-Chloroallyl aldehyde. cis-3-Chloro-2-propene-1-ol + NAD+ <=> cis-3-Chloroallyl aldehyde + NADH + H+ (R05234, EC 1.1.1.1). Catalysed by alcohol dehydrogenase, propanol-preferring: ER308_02670.
cis-3-Chloroallyl aldehyde <=> cis-3-Chloroacrylic acid. cis-3-Chloroallyl aldehyde + H2O <=> cis-3-Chloroacrylic acid + 2 H+ (R05238, EC 1.2.1.3). Catalysed by aldehyde dehydrogenase (NAD+): ER308_20925.
Benzoylacetyl-CoA <=> Benzoyl-CoA. Benzoylacetyl-CoA + CoA <=> Benzoyl-CoA + Acetyl-CoA (R05506, EC 2.3.1.16). Catalysed by acetyl-CoA acyltransferase: ER308_10760, ER308_17205.
3-(3-Hydroxyphenyl)propanoic acid <=> 3-(2,3-Dihydroxyphenyl)propanoate. 3-(3-Hydroxyphenyl)propanoic acid + Oxygen + NADH + H+ <=> 3-(2,3-Dihydroxyphenyl)propanoate + H2O + NAD+ (R06786, EC 1.14.13.127). Catalysed by 3-(3-hydroxy-phenyl)propionate hydroxylase: ER308_06560.
Phenylpropanoate <=> cis-3-(Carboxy-ethyl)-3,5-cyclo-hexadiene-1,2-diol. Phenylpropanoate + Oxygen + NADH + H+ <=> cis-3-(Carboxy-ethyl)-3,5-cyclo-hexadiene-1,2-diol + NAD+ (R06782, EC 1.14.12.19). Catalysed by 3-phenylpropionate/trans-cinnamate dioxygenase ferredoxin reductase component: ER308_16145; 3-phenylpropionate/trans-cinnamate dioxygenase ferredoxin component: ER308_18760.
D-Mannonate <=> 2-Dehydro-3-deoxy-D-gluconate. D-Mannonate <=> 2-Dehydro-3-deoxy-D-gluconate + H2O (R05606, EC 4.2.1.8). Catalysed by mannonate dehydratase: ER308_07815.
2,5-Dichloro-4-oxohex-2-enedioate <=> 2-Chloro-3-oxoadipate. 2,5-Dichloro-4-oxohex-2-enedioate + 2 NADH + 2 H+ <=> 2-Chloro-3-oxoadipate + Hydrochloric acid + 2 NAD+ (R06848, EC 1.3.1.32). Catalysed by maleylacetate reductase: ER308_16340.
1-Hydroxymethylnaphthalene <=> 1-Naphthaldehyde. 1-Hydroxymethylnaphthalene + NAD+ <=> 1-Naphthaldehyde + NADH + H+ (R06917, EC 1.1.1.1). Catalysed by alcohol dehydrogenase, propanol-preferring: ER308_02670.
(2-Naphthyl)methanol <=> 2-Naphthaldehyde. (2-Naphthyl)methanol + NAD+ <=> 2-Naphthaldehyde + NADH + H+ (R06927, EC 1.1.1.1). Catalysed by alcohol dehydrogenase, propanol-preferring: ER308_02670.
2-Phenylacetamide <=> Phenylacetic acid. 2-Phenylacetamide + H2O <=> Phenylacetic acid + Ammonia (R02540, EC 3.5.1.4). Catalysed by amidase: ER308_08410.
Benzamide <=> Benzoate. Benzamide + H2O <=> Benzoate + Ammonia (R05590, EC 3.5.1.4). Catalysed by amidase: ER308_08410.
L-Fucono-1,5-lactone <=> L-Fuconate. L-Fucono-1,5-lactone + H2O <=> L-Fuconate (R10689, EC 3.1.1.120). Catalysed by L-fucono-1,5-lactonase: ER308_02505.
L-Fuconate <=> 2-Dehydro-3-deoxy-L-fuconate. L-Fuconate <=> 2-Dehydro-3-deoxy-L-fuconate + H2O (R03688, EC 4.2.1.68). Catalysed by L-fuconate dehydratase: ER308_02570.
2,3,5-Trichloromaleylacetate <=> 2,4-Dichloro-3-oxoadipate. 2,3,5-Trichloromaleylacetate + 2 NADH + 2 H+ <=> 2,4-Dichloro-3-oxoadipate + 2 NAD+ + Hydrochloric acid (R09137, EC 1.3.1.32). Catalysed by maleylacetate reductase: ER308_16340.
2,3,5-Trichloromaleylacetate <=> 2,4-Dichloro-3-oxoadipate. 2,3,5-Trichloromaleylacetate + 2 NADPH + 2 H+ <=> 2,4-Dichloro-3-oxoadipate + 2 NADP+ + Hydrochloric acid (R09138, EC 1.3.1.32). Catalysed by maleylacetate reductase: ER308_16340.
2-Chloro-5-methylmaleylacetate <=> 5-Methylmaleylacetate. 2-Chloro-5-methylmaleylacetate + NADH + H+ <=> 5-Methylmaleylacetate + NAD+ + Hydrochloric acid (R09223, EC 1.3.1.32). Catalysed by maleylacetate reductase: ER308_16340.
5-Methylmaleylacetate <=> 2-Methyl-3-oxoadipate. 5-Methylmaleylacetate + NADH + H+ <=> 2-Methyl-3-oxoadipate + NAD+ (R09224, EC 1.3.1.32). Catalysed by maleylacetate reductase: ER308_16340.
1D-chiro-Inositol <=> 1-Keto-D-chiro-inositol. 1D-chiro-Inositol + NAD+ <=> 1-Keto-D-chiro-inositol + NADH + H+ (R09951, EC 1.1.1.369). Catalysed by myo-inositol 2-dehydrogenase / D-chiro-inositol 1-dehydrogenase: ER308_08015, ER308_15755.
Methanesulfonic acid <=> Sulfite. Methanesulfonic acid + Reduced FMN + Oxygen <=> FMN + Sulfite + H2O + Formaldehyde (R10206, EC 1.14.14.34, 1.14.14.5). Catalysed by FMN reductase: ER308_12930.
3,24-Dioxocholest-4-en-26-oyl-CoA <=> 3-Oxochol-4-en-24-oyl-CoA. 3,24-Dioxocholest-4-en-26-oyl-CoA + CoA <=> 3-Oxochol-4-en-24-oyl-CoA + Propanoyl-CoA (R13467, EC 2.3.1.16). Catalysed by acetyl-CoA acyltransferase: ER308_10760, ER308_17205.
3,22-Dioxochol-4-en-24-oyl-CoA <=> 3-Oxopregnene-20-carboxyl-CoA. 3,22-Dioxochol-4-en-24-oyl-CoA + CoA <=> 3-Oxopregnene-20-carboxyl-CoA + Acetyl-CoA (R13471, EC 2.3.1.16). Catalysed by acetyl-CoA acyltransferase: ER308_10760, ER308_17205.
3-[(3aS,4S,5R,7aS)-5-Hydroxy-7a-methyl-1-oxooctahydro-1H-inden-4-yl]-3-oxopropanoyl-CoA <=> (3aS,4S,5R,7aS)-5-Hydroxy-7a-methyl-1-oxooctahydro-1H-indene-4-carboxyl-CoA + Acetyl-CoA. 3-[(3aS,4S,5R,7aS)-5-Hydroxy-7a-methyl-1-oxooctahydro-1H-inden-4-yl]-3-oxopropanoyl-CoA + CoA <=> (3aS,4S,5R,7aS)-5-Hydroxy-7a-methyl-1-oxooctahydro-1H-indene-4-carboxyl-CoA + Acetyl-CoA (R13479, EC 2.3.1.16). Catalysed by acetyl-CoA acyltransferase: ER308_10760, ER308_17205.
9-Carboxy-6-methyl-3,7-dioxononanoyl-CoA <=> 7-Carboxy-4-methyl-5-oxoheptanoyl-CoA. 9-Carboxy-6-methyl-3,7-dioxononanoyl-CoA + CoA <=> 7-Carboxy-4-methyl-5-oxoheptanoyl-CoA + Acetyl-CoA (R13483, EC 2.3.1.16). Catalysed by acetyl-CoA acyltransferase: ER308_10760, ER308_17205.

Name of this pathway: Microbial metabolism in diverse environments - Egibacter rhizosphaerae
KEGG pathway erz01120

Modules complete in this genome:
Pentose phosphate pathway, non-oxidative phase, fructose-6P => ribose-5P (M00007)

Related pathways:
Glycolysis / Gluconeogenesis; Citrate cycle (TCA cycle); Pentose phosphate pathway; Fructose and mannose metabolism; Ascorbate and aldarate metabolism; Purine metabolism; Glycine, serine and threonine metabolism; Lysine biosynthesis; Lysine degradation; Tyrosine metabolism; Phenylalanine metabolism; Chlorocyclohexane and chlorobenzene degradation; Benzoate degradation; Inositol phosphate metabolism; Pyruvate metabolism; Dioxin degradation; Xylene degradation; Toluene degradation; Chloroalkane and chloroalkene degradation; Naphthalene degradation; Aminobenzoate degradation; Glyoxylate and dicarboxylate metabolism; Styrene degradation; Methane metabolism; Carbon fixation by Calvin cycle; Other carbon fixation pathways; Vitamin B6 metabolism; Nicotinate and nicotinamide metabolism; Pinene, camphor and geraniol degradation; Nitrogen metabolism; Sulfur metabolism
